Cardiolipin Biosynthesis CL(18:4(6Z,9Z,12Z,15Z)/16:1(9Z)/18:0/20:3(11Z,14Z,17Z)) (SMP0219289)

Organism: Homo sapiens
Category: Metabolite Pathway / Metabolic

Description
Cardiolipin (CL) is an important component of the inner mitochondrial membrane where it constitutes about 20% of the total lipid composition. It is essential for the optimal function of numerous enzymes that are involved in mitochondrial energy metabolism (Wikipedia). Cardiolipin biosynthesis occurs mainly in the mitochondria, but there also exists an alternative synthesis route for CDP-diacylglycerol that takes place in the endoplasmic reticulum. This second route may supplement this pathway. All membrane-localized enzymes are coloured dark green in the image. First, dihydroxyacetone phosphate (or glycerone phosphate) from glycolysis is used by the cytosolic enzyme glycerol-3-phosphate dehydrogenase [NAD(+)] to synthesize sn-glycerol 3-phosphate. Second, the mitochondrial outer membrane enzyme glycerol-3-phosphate acyltransferase esterifies an acyl-group to the sn-1 position of sn-glycerol 3-phosphate to form 1-acyl-sn-glycerol 3-phosphate (lysophosphatidic acid or LPA). Third, the enzyme 1-acyl-sn-glycerol-3-phosphate acyltransferase converts LPA into phosphatidic acid (PA or 1,2-diacyl-sn-glycerol 3-phosphate) by esterifying an acyl-group to the sn-2 position of the glycerol backbone. PA is then transferred to the inner mitochondrial membrane to continue cardiolipin synthesis. Fourth, magnesium-dependent phosphatidate cytidylyltransferase catalyzes the conversion of PA into CDP-diacylglycerol. Fifth, CDP-diacylglycerol--glycerol-3-phosphate 3-phosphatidyltransferase synthesizes phosphatidylglycerophosphate (PGP). Sixth, phosphatidylglycerophosphatase and protein-tyrosine phosphatase dephosphorylates PGP to form phosphatidylglycerol (PG). Last, cardiolipin synthase catalyzes the synthesis of cardiolipin by transferring a phosphatidyl group from a second CDP-diacylglycerol to PG. It requires a divalent metal cation cofactor.

Proteins
Glycerol-3-phosphate dehydrogenase [NAD(+)], cytoplasmic (GPD1, P21695); 1-Acyl-sn-glycerol-3-phosphate acyltransferase epsilon (AGPAT5, Q9NUQ2); Phosphatidate cytidylyltransferase 2 (CDS2, O95674); CDP-diacylglycerol--glycerol-3-phosphate 3-phosphatidyltransferase, mitochondrial (PGS1, Q32NB8); Phosphatidylglycerophosphatase and protein-tyrosine phosphatase 1 (PTPMT1, Q8WUK0); Cardiolipin synthase (CRLS1, Q9UJA2); Glycerol-3-phosphate acyltransferase

Genes in the diagram
GPAM

Metabolites
Coenzyme A; Cytidine monophosphate; Cytidine triphosphate; Dihydroxyacetone phosphate; Glycerol 3-phosphate; Hydrogen Ion; LysoPA(18:4(6Z,9Z,12Z,15Z)/0:0); NAD; NADH; PA(18:4(6Z,9Z,12Z,15Z)/16:1(9Z)); Palmitoleyl-CoA; PG(16:0/16:0); Phosphate; Pyrophosphate; Stearidonoyl-CoA; Water

Reactions among these elements
1. Dihydroxyacetone phosphate + NADH => Glycerol 3-phosphate + NAD; catalyst: Glycerol-3-phosphate dehydrogenase [NAD(+)], cytoplasmic (GPD1)
2. Stearidonoyl-CoA + Glycerol 3-phosphate => Coenzyme A + LysoPA(18:4(6Z,9Z,12Z,15Z)/0:0); catalyst: Glycerol-3-phosphate acyltransferase (GPAM)

References
PMID 16678169, PMID 21173190, PMID 22409430, PMID 18238778, PMID 24549054, PMID 7772607, PMID 14702039, PMID 17974005